One subsystem of AGORA2 Escherichia coli O157 H str 493 89, a genome-scale metabolic model of Escherichia coli O157 H str 493 89, version 2.01: 11 reactions and 12 genes.

reaction | equation | compartment | EC | gene rule | PMID
Acetyl Coenzyme A C-Acetyltransferase | 2 Acetyl-CoA <-> Acetoacetyl-CoA + Coenzyme A | cytosol | 2.3.1.9 | (KEQ_RS0117250 or KEQ_RS0100640) or (KEQ_RS0117250 or KEQ_RS0123865 or KEQ_RS0100640) | -
anthranilate synthase | chorismate + L-glutamine -> anthranilate + L-glutamate + proton + Pyruvate | cytosol | 4.1.3.27 | 926027.3.4607_2_5.peg or 926027.3.4608_1.peg | -
anthranilate phosphoribosyltransferase | anthranilate + 5-Phospho-alpha-D-ribose 1-diphosphate -> Diphosphate + N-(5-Phospho-D-ribosyl)anthranilate | cytosol | 2.4.2.18 | 926027.3.4607_2_5.peg | -
phosphoribosylanthranilate isomerase | N-(5-Phospho-D-ribosyl)anthranilate <-> 1-(2-Carboxyphenylamino)-1-deoxy-D-ribulose 5-phosphate | cytosol | 5.3.1.24 | 926027.3.4606_9_6.peg | -
indole-3-glycerol-phosphate synthase | 1-(2-Carboxyphenylamino)-1-deoxy-D-ribulose 5-phosphate + proton -> C-(3-Indolyl)-glycerol 3-phosphate + Carbon dioxide + Water | cytosol | 4.1.1.48 | 926027.3.4606_9_6.peg | -
tryptophan synthase (indoleglycerol phosphate) | C-(3-Indolyl)-glycerol 3-phosphate + L-serine -> Glyceraldehyde 3-phosphate + Water + L-tryptophan | cytosol | 4.2.1.20 | 926027.3.4604_10.peg or 926027.3.4605_11.peg | -
(1S,2R)-1-C-(indol-3-yl)glycerol 3-phosphate | C-(3-Indolyl)-glycerol 3-phosphate <-> Glyceraldehyde 3-phosphate + Indole | cytosol | 4.2.1.20 | KEQ_RS0127295 and KEQ_RS0127290 | -
tryptophan synthase (indole) | Indole + L-serine -> Water + L-tryptophan | cytosol | 4.2.1.122, 4.2.1.20 | KEQ_RS0127290 and KEQ_RS0127295 | -
Tryptophan 2-monooxygenase | O2 + L-tryptophan -> Carbon dioxide + Water + Indole-3-acetamide | cytosol | 1.13.12.3 | - | -
Tryptophanase (L-tryptophan) irreversible | Water + L-tryptophan -> Indole + Ammonium + Pyruvate | cytosol | - | - | -
anthranilate synthase 2 | chorismate + Ammonium -> anthranilate + Water + proton + Pyruvate | cytosol | 4.1.3.27 | KEQ_RS0127280 and KEQ_RS0127275 | -

Subsystem: Tryptophan metabolism